Path2Models BMID000000140417: Nicotinate and nicotinamide metabolism
Organism: Oceanithermus profundus (strain DSM 14977 / NBRC 100410 / VKM B-2274 / 506)
18 reactions and 19 genes.
The model assigns no subsystems; reactions are grouped by the KEGG pathway of their KEGG reaction, so a group may be only a fragment of its pathway. Arrows are two-way because the pipeline did not curate directions.

1. N-ribosylnicotinamide ribohydrolase (MNXR56074_i), EC 3.2.2.1, 3.2.2.3
   H(+) + nicotinamide + beta-D-ribose ⇌ beta-nicotinamide D-riboside + H2O  (intracellular)
   Genes: Ocepr_0043
   KEGG R01273

2. Nicotinamide ribonucleotide phosphohydrolase (MNXR15016_i), EC 3.1.3.5
   H2O + beta-nicotinamide D-ribonucleotide ⇌ beta-nicotinamide D-riboside + phosphate  (intracellular)
   Genes: Ocepr_0137 or MetaCyc_GH5I_138_MONOMER
   KEGG R02323

3. N-Ribosylnicotinamide:orthophosphate ribosyltransferase (MNXR4360_i), EC 2.4.2.1
   H(+) + nicotinamide + alpha-D-ribose 1-phosphate(2-) ⇌ beta-nicotinamide D-riboside + phosphate  (intracellular)
   Genes: Ocepr_0785 or Ocepr_0836
   KEGG R02294

4. Nicotinamide amidohydrolase (MNXR3835_i), EC 3.5.1.19
   H2O + nicotinamide ⇌ NH4(+) + nicotinate  (intracellular)
   Genes: MetaCyc_GH5I_159_MONOMER or MetaCyc_GH5I_235_MONOMER
   KEGG R01268

5. Nicotinate D-ribonucleoside:orthophosphate ribosyltransferase (MNXR3856_i), EC 2.4.2.1
   H(+) + nicotinate + alpha-D-ribose 1-phosphate(2-) ⇌ beta-D-ribosylnicotinate + phosphate  (intracellular)
   Genes: Ocepr_0785 or Ocepr_0836
   KEGG R02295

6. Nicotinate D-ribonucleotide phosphohydrolase (MNXR3870_i), EC 3.1.3.5
   nicotinate beta-D-ribonucleotide + H2O ⇌ beta-D-ribosylnicotinate + phosphate  (intracellular)
   Genes: Ocepr_0137
   KEGG R03346

7. Nicotinate D-ribonucleotide:diphosphate phosphoribosyltransferase (MNXR55749_i), EC 2.4.2.11
   H(+) + nicotinate + 5-phosphoribosyl diphosphate ⇌ diphosphate(3-) + nicotinate beta-D-ribonucleotide  (intracellular)
   Genes: Ocepr_0500 or MetaCyc_GH5I_508_MONOMER
   KEGG R01724

8. ATP:nicotinamide-nucleotide adenylyltransferase (MNXR3836_i), EC 2.7.7.1, 2.7.7.18
   H(+) + nicotinate beta-D-ribonucleotide + ATP ⇌ diphosphate(3-) + deamido-NAD(2-)  (intracellular)
   Genes: Ocepr_0541 or MetaCyc_GH5I_551_MONOMER
   KEGG R03005

9. deamido-NAD+:ammonia ligase (AMP-forming) (MNXR3769_i), EC 6.3.1.5, 6.3.5.1
   H(+) + diphosphate(3-) + AMP + NAD(+) ⇌ NH4(+) + ATP + deamido-NAD(2-)  (intracellular)
   Genes: Ocepr_0355 or MetaCyc_GH5I_360_MONOMER
   KEGG R00189

10. Deamido-NAD+:L-glutamine amido-ligase (AMP-forming) (MNXR33034_i), EC 6.3.1.5, 6.3.5.1
   H2O + ATP + deamido-NAD(2-) + L-glutamine zwitterion ⇌ H(+) + diphosphate(3-) + AMP + NAD(+) + L-glutamate  (intracellular)
   Genes: Ocepr_0355 or MetaCyc_GH5I_360_MONOMER
   KEGG R00257

11. ATP:nicotinamide-nucleotide adenylyltransferase (MNXR3827_i), EC 2.7.7.1, 2.7.7.18
   H(+) + ATP + beta-nicotinamide D-ribonucleotide ⇌ diphosphate(3-) + NAD(+)  (intracellular)
   Genes: Ocepr_0541
   KEGG R00137

12. NADPH:NAD+ oxidoreductase (MNXR3771_i), EC 1.6.1.1, 1.6.1.2
   NADPH + NAD(+) ⇌ NADH(2-) + NADP(+)  (intracellular)
   Genes: Ocepr_1813 or Ocepr_1814 or Ocepr_1815 or MetaCyc_GH5I_1850_MONOMER or MetaCyc_GH5I_1852_MONOMER
   KEGG R00112

13. ATP:NAD+ 2'-phosphotransferase (MNXR3759_i), EC 2.7.1.23
   H(+) + NADP(+) + ADP ⇌ ATP + NAD(+)  (intracellular)
   Genes: Ocepr_1813 or Ocepr_1814 or Ocepr_1815
   KEGG R00104

14. NADP+ 2'-phosphohydrolase (MNXR3767_i), EC 3.1.3.-
   H2O + NADP(+) ⇌ NAD(+) + phosphate  (intracellular)
   KEGG R00118

15. NAD+ phosphohydrolase (MNXR3745_i), EC 3.6.1.22, 3.6.1.9, 6.5.1.2
   H2O + NAD(+) ⇌ 2 H(+) + AMP + beta-nicotinamide D-ribonucleotide  (intracellular)
   KEGG R00103

16. Nicotinate-nucleotide:pyrophosphate phosphoribosyltransferase (carboxylating) (MNXR55770_i), EC 2.4.2.19
   2 H(+) + 5-phosphoribosyl diphosphate + quinolinate(2-) ⇌ diphosphate(3-) + CO(2) + nicotinate beta-D-ribonucleotide  (intracellular)
   KEGG R03348

17. L-aspartate:oxygen oxidoreductase (MNXR55085_i), EC 1.4.3.16
   H(+) + hydrogen peroxide + Iminoaspartate ⇌ dioxygen + L-aspartate(1-)  (intracellular)
   Genes: MetaCyc_GH5I_1543_MONOMER
   KEGG R00481

18. glycerone phosphate:iminosuccinate alkyltransferase (cyclizing) (MNXR55871_i), EC 2.5.1.72
   Iminoaspartate + glycerone phosphate ⇌ 2 H2O + quinolinate(2-) + phosphate  (intracellular)
   KEGG R04292